Pathway: Biosynthesis of nucleotide sugars - Burkholderiales bacterium GJ-E10
KEGG pathway bbag01250
Organism: Burkholderiales bacterium GJ-E10 (Prokaryotes > Bacteria > Betaproteobacteria > unclassified Burkholderiales)
The steps and any description are KEGG's general ones. This genome's genes are matched to them by orthology.
Only part of this genome's gene assignments is listed here.
Class: Pathway map

UDP-MurNAc biosynthesis, Fru-6P => UDP-MurNAc (module M00995, complete in this genome)
1. D-Fructose 6-phosphate => D-Glucosamine 6-phosphate. L-Glutamine + D-Fructose 6-phosphate <=> L-Glutamate + D-Glucosamine 6-phosphate (R00768, EC 2.6.1.16). Catalysed by glutamine---fructose-6-phosphate transaminase (isomerizing): E1O_24810.
2. D-Glucosamine 6-phosphate => alpha-D-Glucosamine 1-phosphate. alpha-D-Glucosamine 1-phosphate <=> D-Glucosamine 6-phosphate (R02060, EC 5.4.2.10). Catalysed by phosphoglucosamine mutase: E1O_03910.
3. alpha-D-Glucosamine 1-phosphate => N-Acetyl-alpha-D-glucosamine 1-phosphate. Acetyl-CoA + alpha-D-Glucosamine 1-phosphate <=> CoA + N-Acetyl-alpha-D-glucosamine 1-phosphate (R05332, EC 2.3.1.157). Catalysed by bifunctional UDP-N-acetylglucosamine pyrophosphorylase / glucosamine-1-phosphate N-acetyltransferase: E1O_27650.
4. N-Acetyl-alpha-D-glucosamine 1-phosphate => UDP-N-acetyl-alpha-D-glucosamine. UTP + N-Acetyl-alpha-D-glucosamine 1-phosphate <=> Diphosphate + UDP-N-acetyl-alpha-D-glucosamine (R00416, EC 2.7.7.23). Catalysed by bifunctional UDP-N-acetylglucosamine pyrophosphorylase / glucosamine-1-phosphate N-acetyltransferase: E1O_27650.
5. UDP-N-acetyl-alpha-D-glucosamine => UDP-N-acetyl-3-(1-carboxyvinyl)-D-glucosamine. Phosphoenolpyruvate + UDP-N-acetyl-alpha-D-glucosamine <=> UDP-N-acetyl-3-(1-carboxyvinyl)-D-glucosamine + Orthophosphate (R00660, EC 2.5.1.7). Catalysed by UDP-N-acetylglucosamine 1-carboxyvinyltransferase: E1O_23390.
6. UDP-N-acetyl-3-(1-carboxyvinyl)-D-glucosamine => UDP-N-acetylmuramate. UDP-N-acetylmuramate + NAD+ <=> UDP-N-acetyl-3-(1-carboxyvinyl)-D-glucosamine + NADH + H+ (R03191, EC 1.3.1.98). Catalysed by UDP-N-acetylmuramate dehydrogenase: E1O_14790. Alternatively: UDP-N-acetylmuramate + NADP+ <=> UDP-N-acetyl-3-(1-carboxyvinyl)-D-glucosamine + NADPH + H+ (R03192, EC 1.3.1.98). Catalysed by UDP-N-acetylmuramate dehydrogenase: E1O_14790.

ADP-LDmanHep biosynthesis, sedoheptulose-7P => ADP-LDmanHep (module M00064, complete in this genome)
1. Sedoheptulose 7-phosphate <=> D-glycero-beta-D-manno-Heptose 7-phosphate (R05645, EC 5.3.1.28). Catalysed by D-sedoheptulose 7-phosphate isomerase: E1O_03840.
2. D-glycero-beta-D-manno-Heptose 7-phosphate => D-glycero-beta-D-manno-Heptose 1,7-bisphosphate. ATP + D-glycero-beta-D-manno-Heptose 7-phosphate <=> ADP + D-glycero-beta-D-manno-Heptose 1,7-bisphosphate (R05646, EC 2.7.1.167). Catalysed by D-glycero-beta-D-manno-heptose-7-phosphate kinase: E1O_21910.
3. D-glycero-beta-D-manno-Heptose 1,7-bisphosphate => D-glycero-beta-D-manno-Heptose 1-phosphate. D-glycero-beta-D-manno-Heptose 1,7-bisphosphate + H2O <=> D-glycero-beta-D-manno-Heptose 1-phosphate + Orthophosphate (R05647, EC 3.1.3.82). Catalysed by D-glycero-D-manno-heptose 1,7-bisphosphate phosphatase: E1O_21930.
4. D-glycero-beta-D-manno-Heptose 1-phosphate => ADP-D-glycero-beta-D-manno-heptose. ATP + D-glycero-beta-D-manno-Heptose 1-phosphate <=> Diphosphate + ADP-D-glycero-beta-D-manno-heptose (R05644, EC 2.7.7.70). Catalysed by D-glycero-beta-D-manno-heptose 1-phosphate adenylyltransferase: E1O_21890.
5. ADP-D-glycero-beta-D-manno-heptose <=> ADP-L-glycero-beta-D-manno-heptose (R05176, EC 5.1.3.20). Catalysed by ADP-L-glycero-D-manno-heptose 6-epimerase: E1O_21920.

GDP-D-Rha4N biosynthesis, Fru-6P => GDP-D-Rha4N (module M01006, complete in this genome)
1. D-Fructose 6-phosphate <=> D-Mannose 6-phosphate. D-Mannose 6-phosphate <=> D-Fructose 6-phosphate (R00772, EC 5.3.1.8). Catalysed by mannose-1-phosphate guanylyltransferase / mannose-6-phosphate isomerase: E1O_12970.
2. D-Mannose 6-phosphate <=> D-Mannose 1-phosphate (R01818, EC 5.4.2.8). Catalysed by phosphomannomutase: E1O_12680, E1O_12810; phosphomannomutase / phosphoglucomutase: E1O_07810.
3. D-Mannose 1-phosphate => GDP-mannose. GTP + D-Mannose 1-phosphate <=> Diphosphate + GDP-mannose (R00885, EC 2.7.7.13). Catalysed by mannose-1-phosphate guanylyltransferase / mannose-6-phosphate isomerase: E1O_12970.
4. GDP-mannose => GDP-4-dehydro-6-deoxy-D-mannose. GDP-mannose <=> GDP-4-dehydro-6-deoxy-D-mannose + H2O (R00888, EC 4.2.1.47). Catalysed by GDPmannose 4,6-dehydratase: E1O_12920.
5. GDP-4-dehydro-6-deoxy-D-mannose => GDP-4-amino-4,6-dideoxy-alpha-D-mannose. GDP-4-amino-4,6-dideoxy-alpha-D-mannose + 2-Oxoglutarate <=> GDP-4-dehydro-6-deoxy-D-mannose + L-Glutamate (R10460, EC 2.6.1.102). Catalysed by perosamine synthetase: E1O_08360, E1O_13780.

CMP-KDO biosynthesis, ribulose-5P => CMP-KDO (module M00063, complete in this genome)
1. D-Ribulose 5-phosphate => D-Arabinose 5-phosphate. D-Arabinose 5-phosphate <=> D-Ribulose 5-phosphate (R01530, EC 5.3.1.13). Catalysed by arabinose-5-phosphate isomerase: E1O_29180.
2. D-Arabinose 5-phosphate => 3-Deoxy-D-manno-octulosonate 8-phosphate. 3-Deoxy-D-manno-octulosonate 8-phosphate + Orthophosphate <=> Phosphoenolpyruvate + D-Arabinose 5-phosphate + H2O (R03254, EC 2.5.1.55). Catalysed by 2-dehydro-3-deoxyphosphooctonate aldolase (KDO 8-P synthase): E1O_21420.
3. 3-Deoxy-D-manno-octulosonate 8-phosphate => 3-Deoxy-D-manno-octulosonate. 3-Deoxy-D-manno-octulosonate 8-phosphate + H2O <=> 3-Deoxy-D-manno-octulosonate + Orthophosphate (R03350, EC 3.1.3.45). Catalysed by 3-deoxy-D-manno-octulosonate 8-phosphate phosphatase (KDO 8-P phosphatase): E1O_29170.
4. 3-Deoxy-D-manno-octulosonate => CMP-3-deoxy-D-manno-octulosonate. CTP + 3-Deoxy-D-manno-octulosonate <=> Diphosphate + CMP-3-deoxy-D-manno-octulosonate (R03351, EC 2.7.7.38). Catalysed by 3-deoxy-manno-octulosonate cytidylyltransferase (CMP-KDO synthetase): E1O_14710.

dTDP-L-Rha biosynthesis, Glc-1P => dTDP-L-Rha (module M00793, complete in this genome)
1. D-Glucose 1-phosphate => dTDP-glucose. dTTP + D-Glucose 1-phosphate <=> Diphosphate + dTDP-glucose (R02328, EC 2.7.7.24). Catalysed by glucose-1-phosphate thymidylyltransferase: E1O_21870.
2. dTDP-glucose => dTDP-4-oxo-6-deoxy-D-glucose. dTDP-glucose <=> dTDP-4-oxo-6-deoxy-D-glucose + H2O (R06513, EC 4.2.1.46). Catalysed by dTDP-glucose 4,6-dehydratase: E1O_21880.
3. dTDP-4-oxo-6-deoxy-D-glucose <=> dTDP-4-dehydro-beta-L-rhamnose (R06514, EC 5.1.3.13). Catalysed by dTDP-4-dehydrorhamnose 3,5-epimerase: E1O_21860, E1O_22580.
4. dTDP-4-dehydro-beta-L-rhamnose => dTDP-L-rhamnose. dTDP-L-rhamnose + NADP+ <=> dTDP-4-dehydro-beta-L-rhamnose + NADPH + H+ (R02777, EC 1.1.1.133). Catalysed by dTDP-4-dehydrorhamnose reductase: E1O_21900.

UDP-GalNAcA biosynthesis, UDP-GlcNAc => UDP-GalNAcA (module M01036, complete in this genome)
1. UDP-N-acetyl-alpha-D-glucosamine => UDP-N-acetyl-2-amino-2-deoxy-D-glucuronate. UDP-N-acetyl-alpha-D-glucosamine + 2 NAD+ + H2O <=> UDP-N-acetyl-2-amino-2-deoxy-D-glucuronate + 2 NADH + 2 H+ (R00421, EC 1.1.1.136). Catalysed by UDP-N-acetyl-D-glucosamine/UDP-N-acetyl-D-galactosamine dehydrogenase: E1O_08520.
2. UDP-N-acetyl-2-amino-2-deoxy-D-glucuronate <=> UDP-N-acetyl-D-galactosaminuronic acid (R08706, EC 5.1.3.45). Catalysed by UDP-N-acetylglucosamine/UDP-N-acetyl-alpha-D-glucosaminouronate 4-epimerase: E1O_08510.
3. From the substrate of step 1: UDP-N-acetyl-alpha-D-glucosamine <=> UDP-N-acetyl-D-galactosamine (R00418, EC 5.1.3.7). Catalysed by UDP-N-acetylglucosamine/UDP-N-acetyl-alpha-D-glucosaminouronate 4-epimerase: E1O_08510.
4. UDP-N-acetyl-D-galactosamine => UDP-N-acetyl-D-galactosaminuronic acid. UDP-N-acetyl-D-galactosamine + 2 NAD+ + H2O <=> UDP-N-acetyl-D-galactosaminuronic acid + 2 NADH + 2 H+ (R06894, EC 1.1.1.-). Catalysed by UDP-N-acetyl-D-glucosamine/UDP-N-acetyl-D-galactosamine dehydrogenase: E1O_08520.

UDP-MurNAc biosynthesis, anhMurNAc => UDP-MurNAc (module M00996, complete in this genome)
1. 1,6-Anhydro-N-acetyl-beta-muramate => N-Acetylmuramic acid 6-phosphate. ATP + 1,6-Anhydro-N-acetyl-beta-muramate + H2O <=> ADP + N-Acetylmuramic acid 6-phosphate (R12755, EC 2.7.1.170). Catalysed by anhydro-N-acetylmuramic acid kinase: E1O_03790.
2. N-Acetylmuramic acid 6-phosphate => N-Acetylmuramate. N-Acetylmuramic acid 6-phosphate + H2O <=> N-Acetylmuramate + Orthophosphate (R11785, EC 3.1.3.105). Catalysed by N-acetyl-D-muramate 6-phosphate phosphatase: E1O_20650.
3. N-Acetylmuramate => N-Acetylmuramic acid alpha-1-phosphate. N-Acetylmuramate + ATP <=> N-Acetylmuramic acid alpha-1-phosphate + ADP (R11024, EC 2.7.1.221). Catalysed by N-acetylmuramate 1-kinase: E1O_04190.
4. N-Acetylmuramic acid alpha-1-phosphate => UDP-N-acetylmuramate. N-Acetylmuramic acid alpha-1-phosphate + UTP <=> UDP-N-acetylmuramate + Diphosphate (R11025, EC 2.7.7.99). Catalysed by N-acetyl-alpha-D-muramate 1-phosphate uridylyltransferase: E1O_04180.

UDP-Glc biosynthesis, Glc => UDP-Glc (module M00549, complete in this genome)
1. alpha-D-Glucose => alpha-D-Glucose 6-phosphate. ATP + alpha-D-Glucose <=> ADP + alpha-D-Glucose 6-phosphate (R01786, EC 2.7.1.2). Catalysed by glucokinase: E1O_02540, E1O_18900.
2. alpha-D-Glucose 6-phosphate => D-Glucose 1-phosphate. D-Glucose 1-phosphate <=> alpha-D-Glucose 6-phosphate (R00959, EC 5.4.2.2). Catalysed by phosphoglucomutase: E1O_28340; phosphomannomutase / phosphoglucomutase: E1O_07810.
3. D-Glucose 1-phosphate => UDP-glucose. UTP + D-Glucose 1-phosphate <=> Diphosphate + UDP-glucose (R00289, EC 2.7.7.9). Catalysed by UTP--glucose-1-phosphate uridylyltransferase: E1O_07790.

GDP-6-deoxy-Tal biosynthesis, GDP-Man => GDP-6-deoxy-Tal (module M01019, complete in this genome)
1. GDP-mannose => GDP-4-dehydro-6-deoxy-D-mannose. Reaction R00888 (E1O_12920), as in step 4 of module M01006.
2. GDP-4-dehydro-6-deoxy-D-mannose => GDP-6-deoxy-D-talose. GDP-6-deoxy-D-talose + NAD+ <=> GDP-4-dehydro-6-deoxy-D-mannose + NADH + H+ (R03396, EC 1.1.1.135). Catalysed by GDP-6-deoxy-D-talose 4-dehydrogenase: E1O_12910. Alternatively: GDP-6-deoxy-D-talose + NADP+ <=> GDP-4-dehydro-6-deoxy-D-mannose + NADPH + H+ (R03398, EC 1.1.1.135). Catalysed by GDP-6-deoxy-D-talose 4-dehydrogenase: E1O_12910.

UDP-GlcA/GalA biosynthesis, UDP-Glc => UDP-GlcA => UDP-GalA (module M00999, complete in this genome)
1. UDP-glucose => UDP-glucuronate. UDP-glucose + H2O + 2 NAD+ <=> UDP-glucuronate + 2 NADH + 2 H+ (R00286, EC 1.1.1.22). Catalysed by UDPglucose 6-dehydrogenase: E1O_07970, E1O_24600.
2. UDP-glucuronate <=> UDP-D-galacturonate (R01385, EC 5.1.3.6). Catalysed by UDP-glucuronate 4-epimerase: E1O_07980, E1O_24610.

GDP-DDmanHep biosynthesis, sedoheptulose-7P => GDP-DDmanHep (module M01028, partly present)
1. Sedoheptulose 7-phosphate <=> D-glycero-alpha-D-manno-Heptose 7-phosphate (R09769, EC 5.3.1.28). Catalysed by D-sedoheptulose 7-phosphate isomerase: E1O_03840.
2. D-glycero-alpha-D-manno-Heptose 7-phosphate => D-glycero-alpha-D-manno-Heptose 1,7-bisphosphate. Reaction R09770.
3. D-glycero-alpha-D-manno-Heptose 1,7-bisphosphate => D-glycero-alpha-D-manno-Heptose 1-phosphate. D-glycero-alpha-D-manno-Heptose 1,7-bisphosphate + H2O <=> D-glycero-alpha-D-manno-Heptose 1-phosphate + Orthophosphate (R09771, EC 3.1.3.83). Catalysed by D-glycero-D-manno-heptose 1,7-bisphosphate phosphatase: E1O_21930.
4. D-glycero-alpha-D-manno-Heptose 1-phosphate => GDP-D-glycero-alpha-D-manno-heptose. Reaction R09772.

Further reactions
D-Glucose 1-phosphate => CDP-glucose. CTP + D-Glucose 1-phosphate <=> Diphosphate + CDP-glucose (R00956, EC 2.7.7.33). Catalysed by glucose-1-phosphate cytidylyltransferase: E1O_22600.
CDP-4-dehydro-6-deoxy-D-glucose => CDP-4-dehydro-3,6-dideoxy-D-glucose. CDP-4-dehydro-3,6-dideoxy-D-glucose + NAD+ + H2O <=> CDP-4-dehydro-6-deoxy-D-glucose + NADH + H+ (R03391, EC 1.17.1.1). Catalysed by CDP-4-dehydro-6-deoxyglucose reductase, E3: E1O_00360, E1O_09090.
CDP-4-dehydro-6-deoxy-D-glucose => CDP-4-dehydro-3,6-dideoxy-D-glucose. CDP-4-dehydro-3,6-dideoxy-D-glucose + NADP+ + H2O <=> CDP-4-dehydro-6-deoxy-D-glucose + NADPH + H+ (R03392, EC 1.17.1.1). Catalysed by CDP-4-dehydro-6-deoxyglucose reductase, E3: E1O_00360, E1O_09090.
UDP-glucuronate => UDP-D-xylose. UDP-glucuronate <=> UDP-D-xylose + CO2 (R01384, EC 4.1.1.35). Catalysed by UDP-glucuronate decarboxylase: E1O_23210.
UDP-N-acetyl-alpha-D-glucosamine <=> UDP-N-acetyl-D-mannosamine (R00420, EC 5.1.3.14). Catalysed by UDP-N-acetylglucosamine 2-epimerase (non-hydrolysing): E1O_08460.
UDP-glucose <=> UDP-alpha-D-galactose (R00291, EC 5.1.3.2). Catalysed by UDP-glucose 4-epimerase: E1O_27510.
D-Glucose 1-phosphate => ADP-glucose. ATP + D-Glucose 1-phosphate <=> Diphosphate + ADP-glucose (R00948, EC 2.7.7.27). Catalysed by glucose-1-phosphate adenylyltransferase: E1O_07860.
alpha-D-Glucose 6-phosphate <=> D-Fructose 6-phosphate (R13199, EC 5.3.1.9). Catalysed by glucose-6-phosphate isomerase: E1O_07800.
N-Acetyl-D-glucosamine => N-Acetyl-alpha-D-glucosamine 1-phosphate. N-Acetyl-D-glucosamine + ATP <=> N-Acetyl-alpha-D-glucosamine 1-phosphate + ADP (R08968, EC 2.7.1.162, 2.7.1.-). Catalysed by N-acetylmuramate 1-kinase: E1O_04190.
D-Fructose => D-Fructose 6-phosphate. ATP + D-Fructose <=> ADP + D-Fructose 6-phosphate (R00760, EC 2.7.1.4). Catalysed by fructokinase: E1O_27630.

Modules complete in this genome
CMP-KDO biosynthesis, ribulose-5P => CMP-KDO (M00063)
ADP-LDmanHep biosynthesis, sedoheptulose-7P => ADP-LDmanHep (M00064)
UDP-Glc biosynthesis, Glc => UDP-Glc (M00549)
dTDP-L-Rha biosynthesis, Glc-1P => dTDP-L-Rha (M00793)
UDP-GlcNAc biosynthesis, prokaryotes, Fru-6P => UDP-GlcNAc (M00909)
UDP-MurNAc biosynthesis, Fru-6P => UDP-MurNAc (M00995)
UDP-GalNAcA biosynthesis, UDP-GlcNAc => UDP-GalNAcA (M01036)
UDP-GlcA/GalA biosynthesis, UDP-Glc => UDP-GlcA => UDP-GalA (M00999)
GDP-D-Rha4N biosynthesis, Fru-6P => GDP-D-Rha4N (M01006)
UDP-MurNAc biosynthesis, anhMurNAc => UDP-MurNAc (M00996)
GDP-Man biosynthesis, Fru-6P => GDP-Man (M01000)
GDP-6-deoxy-Tal biosynthesis, GDP-Man => GDP-6-deoxy-Tal (M01019)
